Path2Models BMID000000140984: Phenylalanine, tyrosine and tryptophan biosynthesis
Organism: Staphylococcus aureus (strain MW2)
29 reactions and 19 genes.
The model assigns no subsystems; reactions are grouped by the KEGG pathway of their KEGG reaction, so a group may be only a fragment of its pathway. Arrows are two-way because the pipeline did not curate directions.

- H2O + D-glyceraldehyde 3-phosphate + L-tryptophan zwitterion ⇌ L-serine + (1S,2R)-1-C-(indol-3-yl)glycerol 3-phosphate(2-) in the intracellular. L-serine hydro-lyase [adding 1-C-(indol-3-yl)glycerol 3-phosphate; L-tryptophan and glyceraldehyde-3-phosphate-forming] (EC 4.2.1.20), encoded by MW1259 or MW1260. KEGG R02722.
- indole + D-glyceraldehyde 3-phosphate ⇌ (1S,2R)-1-C-(indol-3-yl)glycerol 3-phosphate(2-) in the intracellular. (1S,2R)-1-C-(indol-3-yl)glycerol 3-phosphate D-glyceraldehyde-3-phosphate-lyase (EC 4.1.2.8, 4.2.1.20), encoded by MW1260. KEGG R02340.
- H(+) + 1-(2-carboxylatophenylamino)-1-deoxy-D-ribulose 5-phosphate(3-) ⇌ CO(2) + H2O + (1S,2R)-1-C-(indol-3-yl)glycerol 3-phosphate(2-) in the intracellular. 1-(2-Carboxyphenylamino)-1-deoxy-D-ribulose-5-phosphate carboxy-lyase(cyclizing) (EC 4.1.1.48), encoded by MW1257. KEGG R03508.
- H(+) + prephenate ⇌ CO(2) + H2O + keto-phenylpyruvate in the intracellular. prephenate hydro-lyase (decarboxylating; phenylpyruvate-forming) (EC 1.3.1.12, 4.2.1.51, 4.2.1.91), encoded by MW1856. KEGG R01373.
- H(+) + L-arogenate(1-) ⇌ CO(2) + H2O + L-phenylalanine in the intracellular. L-arogenate hydro-lyase (decarboxylating; L-phenylalanine-forming) (EC 4.2.1.51, 4.2.1.91), encoded by MW1856. KEGG R00691.
- prephenate + NAD(+) ⇌ NADH(2-) + CO(2) + 3-(4-hydroxyphenyl)pyruvate in the intracellular. Prephenate:NAD+ oxidoreductase(decarboxylating) (EC 1.3.1.12, 1.3.1.43, 1.3.1.52), encoded by MW1252. KEGG R01728.
- 2-oxoglutarate + L-tyrosine zwitterion ⇌ 3-(4-hydroxyphenyl)pyruvate + L-glutamate in the intracellular. L-tyrosine:2-oxoglutarate aminotransferase (EC 2.6.1.1, 2.6.1.5, 2.6.1.57, 2.6.1.9), encoded by MW0686 or MW2596. KEGG R00734.
- CO(2) + 3-(4-hydroxyphenyl)pyruvate + NADPH ⇌ NADP(+) + prephenate in the intracellular. Prephenate:NADP+ oxidoreductase(decarboxylating) (EC 1.3.1.13, 1.3.1.43), encoded by MW1252. KEGG R01730.
- H(+) + NADPH + 3-Dehydroshikimate ⇌ NADP(+) + shikimate in the intracellular. Shikimate:NADP+ 3-oxidoreductase (EC 1.1.1.25, 1.1.1.282), encoded by MW1547. KEGG R02413.
- H(+) + 3-phosphoshikimate + ADP ⇌ ATP + shikimate in the intracellular. ATP:shikimate 3-phosphotransferase (EC 2.7.1.71), encoded by MW1490. KEGG R02412.
- 3-Dehydroshikimate + pyrroloquinoline quinol(3-) ⇌ pyrroloquinoline quinone + shikimate in the intracellular. Shikimate:pyrroloquinoline-quinone 3-oxidoreductase (EC 1.1.5.8, 1.1.99.25), encoded by MW1547. KEGG R02415.
- H(+) + NADH(2-) + 3-Dehydroshikimate ⇌ shikimate + NAD(+) in the intracellular. shikimate:NAD+ 3-oxidoreductase (EC 1.1.1.-, 1.1.1.25, 1.1.1.282), encoded by MW1547. KEGG R06847.
- H2O + NAD(+) + L-phenylalanine ⇌ H(+) + NADH(2-) + NH4(+) + keto-phenylpyruvate in the intracellular. L-phenylalanine:NAD+ oxidoreductase (deaminating) (EC 1.4.1.20, 1.4.1.9), encoded by MW0686 or MW2596. KEGG R00688.
- H(+) + anthranilate + H2O + pyruvate ⇌ NH4(+) + chorismate(2-) in the intracellular. chorismate pyruvate-lyase (amino-accepting; anthranilate-forming) (EC 4.1.3.27), encoded by MW1254 or MW1255. KEGG R00985.
- chorismate(2-) + phosphate ⇌ 5-O-(1-carboxylatovinyl)-3-phosphonatoshikimate in the intracellular. 5-O-(1-Carboxyvinyl)-3-phosphoshikimate phosphate-lyase (chorismate-forming) (EC 4.2.3.5), encoded by MW1356. KEGG R01714.
- 3-phosphoshikimate + phosphoenolpyruvate ⇌ 5-O-(1-carboxylatovinyl)-3-phosphonatoshikimate + phosphate in the intracellular. Phosphoenolpyruvate:3-phosphoshikimate 5-O-(1-carboxyvinyl)-transferase (EC 2.5.1.19), encoded by MW1354. KEGG R03460.
- H(+) + anthranilate + pyruvate + L-glutamate ⇌ chorismate(2-) + L-glutamine zwitterion in the intracellular. Chorismate pyruvate-lyase (amino-accepting) (EC 4.1.3.27), encoded by MW1254 or MW1255. KEGG R00986.
- chorismate(2-) ⇌ prephenate in the intracellular. Chorismate pyruvatemutase (EC 5.4.99.5), encoded by MW1593 or MW1680. KEGG R01715.
- H2O + dioxygen + L-phenylalanine ⇌ NH4(+) + keto-phenylpyruvate + hydrogen peroxide in the intracellular. L-Phenylalanine:oxygen oxidoreductase (deaminating) (EC 1.4.3.2), encoded by MW0686 or MW2596. KEGG R00689.
- H(+) + H2O + dioxygen + L-tyrosine zwitterion ⇌ H(+) + NH4(+) + 3-(4-hydroxyphenyl)pyruvate + hydrogen peroxide in the intracellular. L-Tyrosine:oxygen oxidoreductase (deaminating) (EC 1.4.3.2), encoded by MW0686 or MW2596. KEGG R00729.
- pyruvate + L-tyrosine zwitterion ⇌ 3-(4-hydroxyphenyl)pyruvate + L-alanine zwitterion in the intracellular. L-tyrosine:pyruvate aminotransferase (EC 2.6.1.58), encoded by MW0686 or MW2596. KEGG R09254.
- pyruvate + L-phenylalanine ⇌ keto-phenylpyruvate + L-alanine zwitterion in the intracellular. L-phenylalanine:pyruvate aminotransferase (EC 2.6.1.58), encoded by MW0686 or MW2596. KEGG R00692.
- 2-oxoglutarate + L-phenylalanine ⇌ keto-phenylpyruvate + L-glutamate in the intracellular. L-Phenylalanine:2-oxoglutarate aminotransferase (EC 2.6.1.1, 2.6.1.24, 2.6.1.42, 2.6.1.5, 2.6.1.57, 2.6.1.58, 2.6.1.60, 2.6.1.7, 2.6.1.9), encoded by MW0686 or MW2596. KEGG R00694.
- H2O + L-tryptophan zwitterion ⇌ indole + L-serine in the intracellular. L-serine hydro-lyase (adding indole; L-tryptophan-forming) (EC 4.2.1.122, 4.2.1.20), encoded by MW1259 or MW1260. KEGG R00674.
- H2O + D-erythrose 4-phosphate(2-) + phosphoenolpyruvate ⇌ 7-phospho-2-dehydro-3-deoxy-D-arabino-heptonate + phosphate in the intracellular. Phosphoenolpyruvate:D-erythrose-4-phosphate C-(1-carboxyvinyl)transferase (phosphate hydrolysing, 2-carboxy-2-oxoethyl-forming) (EC 2.5.1.54, 4.1.2.15), encoded by MW1680. KEGG R01826.
- (-)-3-dehydroquinate + phosphate ⇌ 7-phospho-2-dehydro-3-deoxy-D-arabino-heptonate in the intracellular. 2-Dehydro-3-deoxy-D-arabino-heptonate 7-phosphate phosphate-lyase (cyclyzing) (EC 4.2.3.4, 4.6.1.3), encoded by MW1355. KEGG R03083.
- anthranilate + 5-phosphoribosyl diphosphate ⇌ diphosphate(3-) + N-(5-phosphonato-beta-D-ribosyl)anthranilate in the intracellular. N-(5-Phospho-D-ribosyl)anthranilate:pyrophosphate phosphoribosyl-transferase (EC 2.4.2.18), encoded by MW1256. KEGG R01073.
- N-(5-phosphonato-beta-D-ribosyl)anthranilate ⇌ 1-(2-carboxylatophenylamino)-1-deoxy-D-ribulose 5-phosphate(3-) in the intracellular. N-(5-Phospho-beta-D-ribosyl)anthranilate ketol-isomerase (EC 5.3.1.24), encoded by MW1258. KEGG R03509.
- H2O + 3-Dehydroshikimate ⇌ (-)-3-dehydroquinate in the intracellular. 3-Dehydroquinate hydro-lyase (EC 4.2.1.10), encoded by MW0782. KEGG R03084.

Genes: MW1259, MW1260, MW0686, MW2596, MW1680, MW1356, MW1257, MW1258, MW1256, MW1254, MW1255, MW1593, MW1856, MW1252, MW1354, MW1490, MW1547, MW0782, MW1355